One subsystem of Model Exported from COBRA Toolbox (emilpaulitz/PCM), a genome-scale metabolic model of an organism or community that the file does not name: 5 reactions and 6 genes.

1. glycerol:NAD+ oxidoreductase, EC 1.1.1.21, 1.1.1.72
   Nicotinamide adenine dinucleotide + Glycerol -> Nicotinamide adenine dinucleotide - reduced + H+, proton + D-Glyceraldehyde  (chloroplast)
   Genes: lcl_NC_050101.1_prot_NP_001145887.1_3750
   Note: Evidence and GPR from Uniprot or BRENDA

2. UDP-sulfoquinovose synthase, EC 3.13.1.1
   UDP-Glucose + H+, proton + Sulfite -> H2O, water + UDP-6-sulfoquinovose  (chloroplast)
   Genes: LOC100282424 or lcl_NC_050103.1_prot_NP_001148807.1_1840

3. acyl-CoA:sn-glycerol-3-phosphate 1-O-acyltransferase, EC 2.3.1.15
   sn-Glycerol 3-phosphate + Acyl-CoA <-> Coenzyme A + 2 H+, proton + 1-Acyl-sn-glycerol 3-phosphate  (chloroplast)
   Genes: LOC100285746

4. ATP:glycerol 3-phosphotransferase, EC 2.7.1.30
   Adenosine 5-triphosphate + Glycerol <-> Adenosine 5-diphosphate + H+, proton + sn-Glycerol 3-phosphate  (chloroplast)
   Genes: Potri.009G122300 or Potri.003G030900
   Note: Evidence and GPR from Uniprot or BRENDA

5. glycerol:NADP+ oxidoreductase, EC 1.1.1.2, 1.1.1.21, 1.1.1.372, 1.1.1.72
   Nicotinamide adenine dinucleotide phosphate + Glycerol -> Nicotinamide adenine dinucleotide phosphate - reduced + H+, proton + D-Glyceraldehyde  (chloroplast)
   Genes: lcl_NC_050101.1_prot_NP_001145887.1_3750
   Note: Evidence and GPR from Uniprot or BRENDA

Genes: LOC100282424, lcl_NC_050103.1_prot_NP_001148807.1_1840, LOC100285746, lcl_NC_050101.1_prot_NP_001145887.1_3750, Potri.009G122300, Potri.003G030900

Subsystem: glycerolipid metabolism